One subsystem of HS (PaulineGHG/aucomana), a genome-scale metabolic model of an organism or community that the file does not name: 10 reactions and 19 genes.

1. phosphopyruvate hydratase
   2-phospho-D-glycerate <-> H2O + phosphoenolpyruvate  (cytosol)
   Genes: (EcHS_A1654) or (EcHS_A2923)

2. phosphoenolpyruvate carboxylase
   phosphoenolpyruvate + hydrogencarbonate -> phosphate + oxaloacetate  (cytosol)
   Genes: EcHS_A4190

3. pyruvate kinase I
   H+ + phosphoenolpyruvate + ADP -> pyruvate + ATP  (cytosol)
   Genes: (EcHS_A1757) or (EcHS_A1947)

4. phosphoenolpyruvate synthase
   H2O + ATP + pyruvate <-> 2 H+ + phosphate + phosphoenolpyruvate + AMP  (cytosol)
   Genes: EcHS_A1781

5. pyruvate oxidoreductase
   CoA + pyruvate + 2 an oxidized ferredoxin [iron-sulfur] cluster <-> CO2 + 2 a reduced ferredoxin [iron-sulfur] cluster + H+ + acetyl-CoA  (cytosol)
   Genes: EcHS_A1102

6. 2,3-bisphosphoglycerate-dependent phosphoglycerate mutase
   2-phospho-D-glycerate <-> 3-phospho-D-glycerate  (cytosol)
   Genes: (EcHS_A3824) or (EcHS_A4631) or (EcHS_A0809)

7. fructose-bisphosphate aldolase, class II family
   β-D-fructose 1,6-bisphosphate <-> glycerone phosphate + D-glyceraldehyde 3-phosphate  (cytosol)
   Genes: (EcHS_A3083) or (EcHS_A2233) or (EcHS_A1857)

8. triosephosphate isomerase
   D-glyceraldehyde 3-phosphate <-> glycerone phosphate  (cytosol)
   Genes: EcHS_A4150

9. glucose-6-phosphate isomerase
   D-glucopyranose 6-phosphate <-> β-D-fructofuranose 6-phosphate  (cytosol)
   Genes: EcHS_A4264

10. carbonic anhydrase
   hydrogencarbonate + H+ <-> CO2 + H2O  (cytosol)
   Genes: (EcHS_A0404) or (EcHS_A0130) or (EcHS_A0039) or (EcHS_A1311)

Subsystem: gluconeogenesis II (Methanobacterium thermoautotrophicum)